Cofactor and Prosthetic Group Biosynthesis in Methylomonas koyamae
Subsystem of 06_mko_excel_model (xinlia/BuildGEM), a genome-scale metabolic model of Methylomonas koyamae. It holds 99 reactions.
The model file names no subsystems; reactions are grouped by the subsystem or pathway that their identifiers have in BiGG, VMH, KEGG or MetaCyc, so a group may be only a fragment of its pathway.

1. Guanosine-3',5'-bis(diphosphate) 3'-diphosphatase, EC 3.1.7.2
   Guanosine 3',5'-bis(diphosphate) + H2O ⇌ GDP + Diphosphate  (cytosol)
   Rhea 14253, 14254; KEGG R00336; MetaNetX MNXR103109

2. GTP diphosphokinase, EC 2.7.6.5
   ATP + GTP → AMP + Guanosine 3'-diphosphate 5'-triphosphate + H+  (cytosol)
   Rhea 22088, 22089; KEGG R00429; MetaNetX MNXR100457

3. Dihydroneopterin aldolase reversible, EC 4.1.2.25
   Dihydroneopterin → 6-hydroxymethyl dihydropterin + Glycolaldehyde  (cytosol)
   Rhea 10540, 10541; KEGG R03504; MetaNetX MNXR125603

4. 6-hydroxymethyl-dihydropterin pyrophosphokinase, EC 2.7.6.3
   6-hydroxymethyl dihydropterin + ATP → 6-hydroxymethyl-dihydropterin pyrophosphate + AMP + H+  (cytosol)
   Rhea 11412, 11413; KEGG R03503; MetaNetX MNXR100694

5. Dihydropteroate synthase, EC 2.5.1.15
   4-Aminobenzoate + 6-hydroxymethyl-dihydropterin pyrophosphate → Dihydropteroate + Diphosphate  (cytosol)
   Rhea 19949, 19950; KEGG R03067; MetaNetX MNXR140085

6. Dihydrofolate synthase, EC 6.3.2.12, 6.3.2.17
   Dihydropteroate + ATP + L-Glutamate → ADP + 7,8-Dihydrofolate + H+ + Phosphate  (cytosol)
   Rhea 23584, 23585; KEGG R02237; MetaNetX MNXR140043

7. Dihydrofolate reductase, EC 1.5.1.3
   7,8-Dihydrofolate + H+ + NADPH ⇌ NADP+ + 5,6,7,8-Tetrahydrofolate  (cytosol)
   Rhea 15009, 15010; KEGG R00939; MetaNetX MNXR97401

8. 4-amino-4-deoxychorismate synthase, EC 2.6.1.85
   Chorismate + L-Glutamine → 4-amino-4-deoxychorismate + L-Glutamate  (cytosol)
   Rhea 11672, 11673; KEGG R01716; MetaNetX MNXR95440

9. 4-aminobenzoate synthase, EC 4.1.3.38
   4-amino-4-deoxychorismate → 4-Aminobenzoate + H+ + Pyruvate  (cytosol)
   Rhea 16201, 16202; KEGG R05553; MetaNetX MNXR95436

10. Chorismate pyruvate lyase, EC 4.1.3.40
   Chorismate ⇌ 4-Hydroxybenzoate + Pyruvate  (cytosol)
   Rhea 16505, 16506; KEGG R01302; MetaNetX MNXR96711

11. Hydroxybenzoate octaprenyltransferase, EC 2.5.1.39
   All-trans-Octaprenyl diphosphate + 4-Hydroxybenzoate → 3-Octaprenyl-4-hydroxybenzoate + Diphosphate  (cytosol)
   Rhea 27782, 27783; KEGG R05615; MetaNetX MNXR100566

12. Octaprenyl-hydroxybenzoate decarboxylase, EC 4.1.1.98
   3-Octaprenyl-4-hydroxybenzoate + H+ → 2-Octaprenylphenol + CO2  (cytosol)
   Rhea 27778, 27779; KEGG R04986; MetaNetX MNXR102201

13. 2-Octaprenylphenol hydroxylase (NADPH)
   2-Octaprenylphenol + H+ + NADPH + O2 → 2-Octaprenyl-6-hydroxyphenol + H2O + NADP+  (cytosol)
   KEGG R08768

14. 2-octaprenyl-6-hydroxyphenol methylase, EC 2.1.1.222
   2-Octaprenyl-6-hydroxyphenol + S-Adenosyl-L-methionine → 2-Octaprenyl-6-methoxyphenol + S-Adenosyl-L-homocysteine + H+  (cytosol)
   Rhea 27770, 27771; KEGG R04988; MetaNetX MNXR102170

15. 2-octaprenyl-6-methoxyphenol hydroxylase
   2-Octaprenyl-6-methoxyphenol + 0.5 O2 → 2-Octaprenyl-6-methoxy-1,4-benzoquinol  (cytosol)
   KEGG R12658; MetaNetX MNXR138671

16. 2-Octaprenyl-6-methoxy-benzoquinol methylase, EC 2.1.1.201
   2-Octaprenyl-6-methoxy-1,4-benzoquinol + S-Adenosyl-L-methionine → 2-Octaprenyl-3-methyl-6-methoxy- 1,4-benzoquinol + S-Adenosyl-L-homocysteine + H+  (cytosol)
   Rhea 27774, 27775; KEGG R09737; MetaNetX MNXR115030

17. 2-Octaprenyl-3-methyl-6-methoxy-1,4-benzoquinol hydroxylase
   2-Octaprenyl-3-methyl-6-methoxy- 1,4-benzoquinol + 0.5 O2 → 2-Octaprenyl-3-methyl-5-hydroxy-6-methoxy-1,4-benzoquinol  (cytosol)
   KEGG R12067; MetaNetX MNXR138669

18. 3-Dimethylubiquinonol 3-methyltransferase, EC 2.1.1.64
   2-Octaprenyl-3-methyl-5-hydroxy-6-methoxy-1,4-benzoquinol [cytosol] + S-Adenosyl-L-methionine [cytosol] → S-Adenosyl-L-homocysteine [cytosol] + H+ [cytosol] + Ubiquinol-8 [mitochondrion]
   Rhea 28679, 28680; KEGG R12657; MetaNetX MNXR97527

19. 1-deoxy-D-xylulose 5-phosphate synthase, EC 2.2.1.7
   Glyceraldehyde 3-phosphate + H+ + Pyruvate → 1-deoxy-D-xylulose 5-phosphate + CO2  (cytosol)
   Rhea 12605, 12606; KEGG R05636; MetaNetX MNXR97831

20. 1-deoxy-D-xylulose reductoisomerase, EC 1.1.1.267
   1-deoxy-D-xylulose 5-phosphate + H+ + NADPH → 2-C-methyl-D-erythritol 4-phosphate + NADP+  (cytosol)
   Rhea 13717, 13718; KEGG R05688; MetaNetX MNXR97830

21. 2-C-methyl-D-erythritol 4-phosphate cytidylyltransferase, EC 2.7.7.60
   2-C-methyl-D-erythritol 4-phosphate + CTP + H+ → 4-(cytidine 5'-diphospho)-2-C-methyl-D-erythritol + Diphosphate  (cytosol)
   Rhea 13429, 13430; KEGG R05633; MetaNetX MNXR96807

22. 4-(cytidine 5'-diphospho)-2-C-methyl-D-erythritol kinase, EC 2.7.1.148
   4-(cytidine 5'-diphospho)-2-C-methyl-D-erythritol + ATP → 2-phospho-4-(cytidine 5'-diphospho)-2-C-methyl-D-erythritol + ADP + H+  (cytosol)
   Rhea 18437, 18438; KEGG R05634; MetaNetX MNXR96558

23. 2-C-methyl-D-erythritol 2,4-cyclodiphosphate synthase, EC 4.6.1.12
   2-phospho-4-(cytidine 5'-diphospho)-2-C-methyl-D-erythritol → 2-C-methyl-D-erythritol 2,4-cyclodiphosphate + CMP  (cytosol)
   Rhea 23864, 23865; KEGG R05637; MetaNetX MNXR101424

24. Glutamyl-tRNA synthetase, EC 6.1.1.17, 6.1.1.24
   TRNA (Glu) + ATP + L-Glutamate → L-Glutamyl-tRNA(Glu) + AMP + Diphosphate  (cytosol)
   KEGG R05578; MetaNetX MNXR100295

25. Glutamyl-tRNA reductase, EC 1.2.1.70
   L-Glutamyl-tRNA(Glu) + H+ + NADPH → L-Glutamate 1-semialdehyde + NADP+ + TRNA (Glu)  (cytosol)
   KEGG R04109; MetaNetX MNXR100294

26. Glutamate-1-semialdehyde aminotransferase, EC 5.4.3.8
   L-Glutamate 1-semialdehyde → 5-Amino-4-oxopentanoate  (cytosol)
   Rhea 14265, 14266; KEGG R02272; MetaNetX MNXR99850

27. Porphobilinogen synthase, EC 4.2.1.24
   2 5-Amino-4-oxopentanoate → 2 H2O + H+ + Porphobilinogen  (cytosol)
   Rhea 24064, 24065; KEGG R00036; MetaNetX MNXR103095

28. Hydroxymethylbilane synthase, EC 2.5.1.61, 4.3.1.8
   4 Porphobilinogen + H2O → Hydroxymethylbilane + 4 Ammonium  (cytosol)
   Rhea 13185, 13186; KEGG R00084; MetaNetX MNXR100658

29. Uroporphyrinogen-III synthase, EC 4.2.1.75
   Hydroxymethylbilane → Uroporphyrinogen III + H2O  (cytosol)
   Rhea 18965, 18966; KEGG R03165; MetaNetX MNXR105139

30. Uroporphyrinogen methyltransferase, EC 2.1.1.107
   2 S-Adenosyl-L-methionine + Uroporphyrinogen III → Dihydrosirohydrochlorin + 2 S-Adenosyl-L-homocysteine + H+  (cytosol)
   Rhea 32459, 32460; KEGG R03194; MetaNetX MNXR105137

31. Sirohydrochlorin dehydrogenase (NAD), EC 1.3.1.76
   Dihydrosirohydrochlorin + NAD+ → Sirohydrochlorin + H+ + NADH  (cytosol)
   Rhea 15613, 15614; KEGG R03947; MetaNetX MNXR104373

32. Sirohydrochlorin ferrochelatase, EC 4.99.1.4
   Fe2+ + Sirohydrochlorin → Siroheme + 3 H+  (cytosol)
   Rhea 24360, 24361; KEGG R02864; MetaNetX MNXR104375

33. Uroporphyrinogen decarboxylase (uroporphyrinogen III), EC 4.1.1.37
   4 H+ + Uroporphyrinogen III → 4 CO2 + Coproporphyrinogen III  (cytosol)
   Rhea 19865, 19866; KEGG R03197; MetaNetX MNXR105140

34. Oxygen Independent coproporphyrinogen-III oxidase, EC 1.3.98.3, 1.3.99.22
   Coproporphyrinogen III + 2 S-Adenosyl-L-methionine → Protoporphyrinogen IX + 2 CO2 + 2 5'-Deoxyadenosine + 2 L-Methionine  (cytosol)
   Rhea 15425, 15426; KEGG R06895; MetaNetX MNXR96881

35. Protoporphyrinogen oxidase (aerobic), EC 1.3.3.4
   1.5 O2 + Protoporphyrinogen IX → 3 H2O + Protoporphyrin  (cytosol)
   KEGG R12605; MetaNetX MNXR103128

36. Ferrochelatase, EC 4.99.1.1
   Fe2+ + Protoporphyrin → Protoheme C34H30FeN4O4 + 2 H+  (cytosol)
   Rhea 22584, 22585; KEGG R00310; MetaNetX MNXR99471

37. Heme O synthase, EC 2.5.1.-
   Farnesyl diphosphate + H2O + Protoheme C34H30FeN4O4 → Heme O C49H56FeN4O5 + Diphosphate  (cytosol)
   Rhea 28070, 28071; KEGG R07411; MetaNetX MNXR100596

38. Heme A synthase, EC 1.3
   H2O + Heme O C49H56FeN4O5 → Heme A C49H55FeN4O6 + 4 H+  (cytosol)
   KEGG R07412; MetaNetX MNXR100591

39. Coproporphyrinogen oxidase (O2 required), EC 1.3.3.3
   Coproporphyrinogen III + 2 H+ + O2 → 2 CO2 + 2 H2O + Protoporphyrinogen IX  (cytosol)
   Rhea 18257, 18258; KEGG R03220; MetaNetX MNXR96880

40. Gamma-glutamylcysteine synthetase, EC 6.3.2.2
   ATP + L-Cysteine + L-Glutamate → ADP + Gamma-L-Glutamyl-L-cysteine + H+ + Phosphate  (cytosol)
   Rhea 13285, 13286; KEGG R00894; MetaNetX MNXR100074

41. Glutathione synthetase, EC 6.3.2.3
   Gamma-L-Glutamyl-L-cysteine + ATP + Glycine → ADP + Reduced glutathione + H+ + Phosphate  (cytosol)
   Rhea 13557, 13558; KEGG R00497; MetaNetX MNXR100450

42. O-Phospho-4-hydroxy-L-threonine:2-oxoglutarate aminotransferase, EC 2.6.1.52
   2-Oxo-3-hydroxy-4-phosphobutanoate + L-Glutamate ⇌ 2-Oxoglutarate + O-Phospho-4-hydroxy-L-threonine  (cytosol)
   Rhea 16573, 16574; KEGG R05085; MetaNetX MNXR102169

43. 4-Hydroxy-L-threonine synthase, EC 4.2.3.1
   O-Phospho-4-hydroxy-L-threonine + H2O → 4-Hydroxy-L-threonine + Phosphate  (cytosol)
   Rhea 30659, 30660; KEGG R05086; MetaNetX MNXR95024

44. 6-carboxy-5,6,7,8-tetrahydropterin synthase, EC 4.1.2.50
   2-Amino-4-hydroxy-6-(erythro-1,2,3-trihydroxypropyl)dihydropteridine triphosphate + H2O → 6-carboxy-5,6,7,8-tetrahydropterin + Acetaldehyde + H+ + Inorganic triphosphate  (cytosol)
   Rhea 27966, 27967; KEGG R09959; MetaNetX MNXR95095

45. 7-deaza-7-carboxyguanine synthase, EC 4.3.99.3
   6-carboxy-5,6,7,8-tetrahydropterin + H+ → 7-deaza-7-carboxyguanine + Ammonium  (cytosol)
   Rhea 27974, 27975; KEGG R10002; MetaNetX MNXR96522

46. 7-cyano-7-carbaguanine synthase, EC 6.3.4.20
   7-deaza-7-carboxyguanine + ATP + Ammonium → ADP + H2O + H+ + Phosphate + 7-cyano-7-carbaguanine  (cytosol)
   Rhea 27982, 27983; KEGG R09978; MetaNetX MNXR96492

47. 7-cyano-7-deazaguanine reductase, EC 1.7.1.13
   7-cyano-7-carbaguanine + 3 H+ + 2 NADPH → 7-aminomethyl-7-deazaguanine + 2 NADP+  (cytosol)
   Rhea 13409, 13410; KEGG R07605; MetaNetX MNXR96521

48. GTP cyclohydrolase II (25drapp), EC 3.5.4.25
   GTP + 3 H2O → 2,5-Diamino-6-(ribosylamino)-4-(3H)-pyrimidinone 5'-phosphate + Formate + 2 H+ + Diphosphate  (cytosol)
   Rhea 23704, 23705; KEGG R00425; MetaNetX MNXR100455

49. Diaminohydroxyphosphoribosylaminopryrimidine deaminase (25drapp), EC 3.5.4.26
   2,5-Diamino-6-(ribosylamino)-4-(3H)-pyrimidinone 5'-phosphate + H2O + H+ → 5-Amino-6-(5'-phosphoribosylamino)uracil + Ammonium  (cytosol)
   Rhea 21868, 21869; KEGG R03459; MetaNetX MNXR97435

50. 5-amino-6-(5-phosphoribosylamino)uracil reductase, EC 1.1.1.193
   5-Amino-6-(5'-phosphoribosylamino)uracil + H+ + NADPH → 5-Amino-6-(5'-phosphoribitylamino)uracil + NADP+  (cytosol)
   Rhea 17845, 17846; KEGG R03458; MetaNetX MNXR95898

51. Pyrimidine phosphatase, EC 3.1.3.-, 3.1.3.104
   5-Amino-6-(5'-phosphoribitylamino)uracil + H2O → 4-(1-D-Ribitylamino)-5-aminouracil + Phosphate  (cytosol)
   Rhea 25197, 25198; KEGG R07280; MetaNetX MNXR96145

52. Riboflavin synthase, EC 2.5.1.78, 2.5.1.9
   3,4-dihydroxy-2-butanone 4-phosphate + 4-(1-D-Ribitylamino)-5-aminouracil → 6,7-Dimethyl-8-(1-D-ribityl)lumazine + 2 H2O + Phosphate  (cytosol)
   KEGG R04457; MetaNetX MNXR97501

53. Riboflavin synthase, EC 2.5.1.9
   2 6,7-Dimethyl-8-(1-D-ribityl)lumazine → 4-(1-D-Ribitylamino)-5-aminouracil + Riboflavin C17H20N4O6  (cytosol)
   Rhea 20772, 20773; KEGG R00066; MetaNetX MNXR103430

54. Riboflavin kinase, EC 2.7.1.26
   ATP + Riboflavin C17H20N4O6 → FMN + ADP + H+  (cytosol)
   Rhea 14357, 14358; KEGG R00549; MetaNetX MNXR103429

55. FMN reductase, EC 1.5.1.-, 1.5.1.36, 1.5.1.39, 1.5.1.41, 1.5.1.42
   FMN + H+ + NADH → Reduced FMN + NAD+  (cytosol)
   Rhea 21620, 21621; KEGG R05705; MetaNetX MNXR99607

56. Dihydroneopterin epimerase
   Dihydroneopterin ⇌ Dihydromonapterin  (cytosol)
   KEGG R11073; MetaNetX MNXR138236

57. Cob(I)alamin adenosyltransferase, EC 2.5.1.17
   Cob(I)alamin + ATP + H+ → Adenosylcobalamin + Inorganic triphosphate  (cytosol)
   KEGG R01492; MetaNetX MNXR96476

58. Adenosylcobyric acid synthase (glutamine-hydrolysing), EC 6.3.5.10
   Adenosyl cobyrinate diamide + 4 ATP + 4 L-Glutamine + 4 H2O → Adenosyl-cobyric acid + 4 ADP + 4 L-Glutamate + 4 H+ + 4 Phosphate  (cytosol)
   KEGG R05225; MetaNetX MNXR95441

59. Cobinamide adenyltransferase, EC 2.5.1.17
   Cobinamide + ATP + H+ → Adenosyl cobinamide + Inorganic triphosphate  (cytosol)
   KEGG R07268; MetaNetX MNXR96465

60. Adenosyl cobinamide kinase, EC 2.7.1.156
   Adenosyl cobinamide + ATP → Adenosyl cobinamide phosphate + ADP + H+  (cytosol)
   KEGG R05221; MetaNetX MNXR95465

61. Adenosyl cobinamide phosphate guanyltransferase, EC 2.7.7.62
   Adenosyl cobinamide phosphate + GTP + H+ → Adenosine-GDP-cobinamide + Diphosphate  (cytosol)
   Rhea 22712, 22713; KEGG R05222; MetaNetX MNXR95216

62. Adenosylcobalamin 5'-phosphate synthase, EC 2.7.8.26
   Adenosine-GDP-cobinamide + N1-(alpha-D-ribosyl)-5,6-dimethylbenzimidazole → Adenosylcobalamin + GMP + H+  (cytosol)
   KEGG R05223; MetaNetX MNXR95469

63. NAD kinase, EC 2.7.1.23
   ATP + NAD+ → ADP + H+ + NADP+  (cytosol)
   Rhea 18629, 18630; KEGG R00104; MetaNetX MNXR101882

64. Nicotinamide-nucleotide adenylyltransferase, EC 2.7.7.1, 2.7.7.18
   ATP + H+ + NMN ⇌ NAD+ + Diphosphate  (cytosol)
   Rhea 21360, 21361; KEGG R00137; MetaNetX MNXR95841

65. L-aspartate oxidase, EC 1.4.3.16
   L-Aspartate + O2 → Hydrogen peroxide + H+ + Iminoaspartate  (cytosol)
   Rhea 25876, 25877; KEGG R00481; MetaNetX MNXR96094

66. Quinolinate synthase, EC 2.5.1.72
   Iminoaspartate + Dihydroxyacetone phosphate → 2 H2O + Phosphate + Quinolinate  (cytosol)
   Rhea 25888, 25889; KEGG R04292; MetaNetX MNXR103400

67. Nicotinate-nucleotide diphosphorylase (carboxylating), EC 2.4.2.19
   Quinolinate + 2 H+ + 5-Phospho-alpha-D-ribose 1-diphosphate → CO2 + Nicotinate D-ribonucleotide + Diphosphate  (cytosol)
   Rhea 12733, 12734; KEGG R03348; MetaNetX MNXR101980

68. Nicotinate-nucleotide dimethylbenzimidazole phosphoribosyltransferase, EC 2.4.2.21
   5,6-Dimethylbenzimidazole + Nicotinate D-ribonucleotide → N1-(5-Phospho-alpha-D-ribosyl)-5,6-dimethylbenzimidazole + Nicotinate + H+  (cytosol)
   Rhea 11196, 11197; KEGG R04148; MetaNetX MNXR101979

69. Alpha-ribazole 5-phosphate phosphatase, EC 3.1.3.73
   N1-(5-Phospho-alpha-D-ribosyl)-5,6-dimethylbenzimidazole + H2O → Phosphate + N1-(alpha-D-ribosyl)-5,6-dimethylbenzimidazole  (cytosol)
   Rhea 24456, 24457; KEGG R04594; MetaNetX MNXR104116

70. Nicotinic acid mononucleotide pyrophosphorylase, EC 6.3.4.21
   ATP + H2O + Nicotinate + 5-Phospho-alpha-D-ribose 1-diphosphate ⇌ ADP + Nicotinate D-ribonucleotide + Phosphate + Diphosphate  (cytosol)
   Rhea 36163, 36164; KEGG R01724; MetaNetX MNXR101909

71. Nicotinamidase, EC 3.5.1.19
   Nicotinamide + H2O → Nicotinate + Ammonium  (cytosol)
   Rhea 14545, 14546; KEGG R01268; MetaNetX MNXR101977

72. Nicotinamide-nucleotide amidase, EC 3.5.1.42
   H2O + NMN → Ammonium + Nicotinate D-ribonucleotide  (cytosol)
   Rhea 12400, 12401; KEGG R02322; MetaNetX MNXR101969

73. Aspartate 1-decarboxylase, EC 4.1.1.11, 4.1.1.15
   L-Aspartate + H+ → L-Alanine + CO2  (cytosol)
   Rhea 19497, 19498; KEGG R00489; MetaNetX MNXR96077

74. 8-amino-7-oxononanoate synthase, EC 2.3.1.47
   Pimeloyl-[acyl-carrier protein] + L-Alanine → 8-Amino-7-oxononanoate + Acyl carrier protein + CO2  (cytosol)
   KEGG R10124; MetaNetX MNXR95855

75. Adenosylmethionine-8-amino-7-oxononanoate transaminase, EC 2.6.1.62
   8-Amino-7-oxononanoate + S-Adenosyl-L-methionine → S-Adenosyl-4-methylthio-2-oxobutanoate + 7,8-Diaminononanoate  (cytosol)
   Rhea 16861, 16862; KEGG R03231; MetaNetX MNXR95806

76. Dethiobiotin synthase, EC 6.3.3.3
   ATP + CO2 + 7,8-Diaminononanoate → Dethiobiotin + ADP + 3 H+ + Phosphate  (cytosol)
   Rhea 15805, 15806; KEGG R03182; MetaNetX MNXR97180

77. 8-amino-7-oxononanoate synthase, EC 2.3.1.47
   Pimeloyl-CoA + L-Alanine + H+ → 8-Amino-7-oxononanoate + CO2 + CoA  (cytosol)
   Rhea 20712, 20713; KEGG R03210; MetaNetX MNXR95854

78. Dephospho-CoA kinase, EC 2.7.1.24
   Dephospho-CoA + ATP → ADP + CoA + H+  (cytosol)
   Rhea 18245, 18246; KEGG R00130; MetaNetX MNXR97762

79. 3-methyl-2-oxobutanoate hydroxymethyltransferase, EC 2.1.2.11
   3-Methyl-2-oxobutanoate + H2O + 5,10-Methylenetetrahydrofolate → 2-Dehydropantoate + 5,6,7,8-Tetrahydrofolate  (cytosol)
   Rhea 11824, 11825; KEGG R01226; MetaNetX MNXR101702

80. 2-dehydropantoate 2-reductase, EC 1.1.1.169
   2-Dehydropantoate + H+ + NADPH ⇌ NADP+ + (R)-Pantoate  (cytosol)
   Rhea 16233, 16234; KEGG R02472; MetaNetX MNXR97779

81. Pantothenate kinase, EC 2.7.1.33
   ATP + (R)-Pantothenate → D-4'-Phosphopantothenate + ADP + H+  (cytosol)
   Rhea 16373, 16374; KEGG R03018; MetaNetX MNXR103050

82. Phosphopantothenate-cysteine ligase, EC 6.3.2.5
   D-4'-Phosphopantothenate + CTP + L-Cysteine → N-((R)-4-Phosphopantothenoyl)-L-cysteine + CMP + H+ + Diphosphate  (cytosol)
   Rhea 19397, 19398; KEGG R04231; MetaNetX MNXR103119

83. Phosphopantothenoylcysteine decarboxylase, EC 4.1.1.36
   N-((R)-4-Phosphopantothenoyl)-L-cysteine + H+ → CO2 + Pantetheine 4'-phosphate  (cytosol)
   Rhea 16793, 16794; KEGG R03269; MetaNetX MNXR103098

84. Thiamine-phosphate diphosphorylase, EC 2.5.1.3
   2-Methyl-4-amino-5-hydroxymethylpyrimidine diphosphate + 4-Methyl-5-(2-phosphoethyl)-thiazole + H+ → Diphosphate + Thiamin monophosphate  (cytosol)
   Rhea 22328, 22329; KEGG R03223; MetaNetX MNXR104908

85. Thiamine-phosphate kinase, EC 2.7.4.16
   ATP + Thiamin monophosphate → ADP + Thiamine diphosphate  (cytosol)
   Rhea 15913, 15914; KEGG R00617; MetaNetX MNXR104907

86. Thiamin pyrophosphatase, EC 3.6.1.-, 3.6.1.15
   H2O + Thiamine diphosphate → Thiamin monophosphate + H+ + Phosphate  (cytosol)
   Rhea 27998, 27999; KEGG R00615; MetaNetX MNXR104756

87. 3,4-Dihydroxy-2-butanone-4-phosphate synthase, EC 4.1.99.12
   D-Ribulose 5-phosphate → 3,4-dihydroxy-2-butanone 4-phosphate + Formate + H+  (cytosol)
   KEGG R07281; MetaNetX MNXR97178

88. 3-Oxo-pimeloyl-[ACP] methyl ester dehydratase, EC 4.2.1.59
   3-Hydroxypimeloyl-[acyl-carrier protein] methyl ester → Enoylpimeloyl-[acyl-carrier protein] methyl ester + H2O  (cytosol)
   KEGG R10121; MetaNetX MNXR102206

89. Pimeloyl-[ACP] methyl ester esterase, EC 3.1.1.85
   Pimeloyl-[acyl-carrier protein] methyl ester + H2O → Methanol + Pimeloyl-[acyl-carrier protein]  (cytosol)
   KEGG R09725; MetaNetX MNXR103041

90. 3-Oxo-glutaryl-[ACP] methyl ester dehydratase, EC 4.2.1.59
   3-Hydroxyglutaryl-[acyl-carrier protein] methyl ester → Enoylglutaryl-[acyl-carrier protein] methyl ester + H2O  (cytosol)
   KEGG R10117; MetaNetX MNXR102159

91. Dimethylallyltranstransferase, EC 2.5.1.1
   Dimethylallyl diphosphate + Isopentenyl diphosphate → Geranyl diphosphate + Diphosphate  (cytosol)
   Rhea 22408, 22409; KEGG R01658; MetaNetX MNXR97512

92. Geranyltranstransferase, EC 2.5.1.10
   Geranyl diphosphate + Isopentenyl diphosphate → Farnesyl diphosphate + Diphosphate  (cytosol)
   Rhea 19361, 19362; KEGG R02003; MetaNetX MNXR99634

93. Undecaprenyl diphosphate synthase, EC 2.5.1.31
   8 Isopentenyl diphosphate + Farnesyl diphosphate → 8 Diphosphate + Undecaprenyl diphosphate  (cytosol)
   KEGG R06447; MetaNetX MNXR105043

94. Octaprenyl pyrophosphate synthase, EC 2.5.1.90
   Farnesyl diphosphate + 5 Isopentenyl diphosphate → All-trans-Octaprenyl diphosphate + 5 Diphosphate  (cytosol)
   Rhea 27798, 27799; KEGG R09248; MetaNetX MNXR102153

95. Molybdopterin adenylyltransferase, EC 2.7.7.75
   Molybdopterin + ATP + H+ → Adenylated molybdopterin + Diphosphate  (cytosol)
   Rhea 31331, 31332; KEGG R09726; MetaNetX MNXR101730

96. Molybdenum cofactor synthase
   Molybdate + 2 H+ + Adenylated molybdopterin → Molybdenum cofactor + AMP + Copper + H2O  (cytosol)
   KEGG R09735; MetaNetX MNXR138626

97. Molybdopterin synthase
   Cyclic pyranopterin monophosphate + Copper + 2 MoaD Protein with thiocarboxylate → 2 MoaD Protein with carboxylate + 5 H+ + Molybdopterin  (cytosol)
   KEGG R09395; MetaNetX MNXR143253

98. Molybdopterin cytidine dinucleotide synthase
   CTP + H+ + Molybdenum cofactor → Molybdopterin cytosine dinucleotide + Diphosphate  (cytosol)
   KEGG R11582; MetaNetX MNXR138625

99. Molybdopterin guanine dinucleotide synthase
   GTP + H+ + Molybdenum cofactor → Molybdopterin guanine dinucleotide + Diphosphate  (cytosol)
   KEGG R11581; MetaNetX MNXR138629